Biosynthesis of type II polyketide products in Legionella pneumophila
Subsystem of 446.995 (emmamglass/PATHGENN), a genome-scale metabolic model of Legionella pneumophila. It holds 5 reactions and 2 genes.
The model file names no subsystems; reactions are grouped by the subsystem or pathway that their identifiers have in BiGG, VMH, KEGG or MetaCyc, so a group may be only a fragment of its pathway.

reaction | equation | compartment | EC | gene rule | PMID
rxn16170_c: nogalavinone:NADP+ 7-oxidoreductase | (1R,2S)-2,7-dihydroxy-1-(methoxycarbonyl)-2-methyl-4,6,11-trioxo-1,2,3,4,6,11-hexahydrotetracen-5-olate + NADPH + H+ ⇌ Nogalamycinone + NADP | cytosol | 1.1.1.- | ag:AAF73457 | -
rxn04514_c: Aklavinone:Nadp+ 7-Oxidoreductase | Aklavinone → Aklaviketone + 2 H+ | cytosol | 1.1.1.- | ag:AAF73457 | -
rxn04510_c: Auramycinone:Nadp+ 7-Oxidoreductase | Auramycinone → Auraviketone + 2 H+ | cytosol | 1.1.1.- | ag:AAF73457 | -
rxn16175_c: aclacinomycin N:oxygen oxidoreductase | (1R,2R,4S)-2-ethyl-2,7-dihydroxy-1-(methoxycarbonyl)-6,11-dioxo-4-{[2,3,6-trideoxy-4-O-{2,6-dideoxy-4-O-[(2S,5S,6S)-5-hydroxy-6-methyltetrahydro-2H-pyran-2-yl]-alpha-L-lyxo-hexopyranosyl}-3-(dimethylammonio)-alpha-L-lyxo-hexopyranosyl]oxy}-1,2,3,4,6,11-hexahydrotetracen-5-olate + O2 → (1R,2R,4S)-2-ethyl-2,7-dihydroxy-1-(methoxycarbonyl)-6,11-dioxo-4-{[2,3,6-trideoxy-4-O-{2,6-dideoxy-4-O-[(2R,6S)-6-methyl-5-oxotetrahydro-2H-pyran-2-yl]-alpha-L-lyxo-hexopyranosyl}-3-(dimethylammonio)-alpha-L-lyxo-hexopyranosyl]oxy}-1,2,3,4,6,11-hexahydrotetracen-5-olate + H2O2 | cytosol | 1.1.3.-, 1.1.3.45 | ag:ABI15166 | -
rxn16176_c: aclacinomycin A:oxygen oxidoreductase | O2 + (1R,2R,4S)-2-ethyl-2,7-dihydroxy-1-(methoxycarbonyl)-6,11-dioxo-4-{[2,3,6-trideoxy-4-O-{2,6-dideoxy-4-O-[(2R,6S)-6-methyl-5-oxotetrahydro-2H-pyran-2-yl]-alpha-L-lyxo-hexopyranosyl}-3-(dimethylammonio)-alpha-L-lyxo-hexopyranosyl]oxy}-1,2,3,4,6,11-hexahydrotetracen-5-olate → (1R,2R,4S)-2-ethyl-2,7-dihydroxy-1-(methoxycarbonyl)-6,11-dioxo-4-{[2,3,6-trideoxy-4-O-{2,6-dideoxy-4-O-[(2R,6S)-6-methyl-5-oxo-5,6-dihydro-2H-pyran-2-yl]-alpha-L-lyxo-hexopyranosyl}-3-(dimethylazaniumyl)-alpha-L-lyxo-hexopyranosyl]oxy}-1,2,3,4,6,11-hexahydrotetracen-5-olate + H2O2 | cytosol | 1.3.3.-, 1.3.3.14 | ag:ABI15166 | -

Genes: ag:AAF73457, ag:ABI15166